Lactobacillus reuteri strain KLR2006 (Tjmoutinho/Lactobacillus): Arginine and proline metabolism
Organism: Limosilactobacillus reuteri
18 reactions and 13 genes.
The model file names no subsystems; reactions are grouped by the subsystem or pathway that their identifiers have in BiGG, VMH, KEGG or MetaCyc, so a group may be only a fragment of its pathway.

1. ATP:L-glutamate 5-phosphotransferase (rxn00179_c), EC 2.7.2.11
   ATP + L-Glutamate <=> ADP + L-Glutamyl 5-phosphate  (cytosol)
   Genes: 1598_._306_._peg_._1277

2. L-glutamate-5-semialdehyde:NADP+ 5-oxidoreductase (phosphorylating) (rxn02373_c), EC 1.2.1.41
   NADPH + H+ + L-Glutamyl 5-phosphate => NADP + Phosphate + L-Glutamate5-semialdehyde  (cytosol)
   Genes: 1598_._306_._peg_._1278

3. L-glutamate 5-semialdehyde dehydratase (spontaneous) (rxn02374_c)
   L-Glutamate5-semialdehyde => H2O + H+ + 1-Pyrroline-5-carboxylate  (cytosol)

4. L-Proline:NADP+ 5-oxidoreductase (rxn00931_c), EC 1.5.1.2
   NADP + L-Proline <=> NADPH + 2 H+ + 1-Pyrroline-5-carboxylate  (cytosol)
   Genes: 1598_._306_._peg_._1279 or 1598_._306_._peg_._1436

5. L-Proline:NAD+ 5-oxidoreductase (rxn00929_c), EC 1.5.1.2
   NAD + L-Proline <=> NADH + 2 H+ + 1-Pyrroline-5-carboxylate  (cytosol)
   Genes: 1598_._306_._peg_._1279 or 1598_._306_._peg_._1436

6. L-Ornithine:2-oxo-acid aminotransferase (rxn00467_c), EC 2.6.1.13
   L-Glutamate + L-Glutamate5-semialdehyde => 2-Oxoglutarate + Ornithine  (cytosol)

7. L-ornithine carboxy-lyase (putrescine-forming) (rxn00470_c), EC 4.1.1.17
   Ornithine + H+ => CO2 + Putrescine  (cytosol)
   Genes: 1598_._306_._peg_._1339

8. N2-Acetyl-L-ornithine amidohydrolase (rxn00469_c), EC 3.5.1.14, 3.5.1.16
   H2O + N-Acetylornithine <=> Acetate + Ornithine  (cytosol)
   Genes: 1598_._306_._peg_._526

9. Carbamoyl-phosphate:L-ornithine carbamoyltransferase (rxn01019_c), EC 2.1.3.3
   Ornithine + Carbamoylphosphate => Phosphate + H+ + Citrulline  (cytosol)
   Genes: 1598_._306_._peg_._1844

10. Creatinine iminohydrolase (rxn02090_c), EC 3.5.4.1, 3.5.4.21
   H2O + H+ + Creatinine <=> NH3 + N-Methylhydantoin  (cytosol)
   Genes: 1598_._306_._peg_._295

11. 1-Pyrroline-4-hydroxy-2-carboxylate aminohydrolase (decyclizing) (rxn01635_c), EC 3.5.4.22
   NH3 + 2,5-Dioxopentanoate => H2O + H+ + 1-Pyrroline-4-hydroxy-2-carboxylate  (cytosol)
   Genes: 1598_._306_._peg_._297

12. gamma-glutamyl-gamma aminobutyric acid dehydrogenase (rxn05127_c), EC 1.2.1.-
   H2O + NADP + gamma-glutamyl-gamma-butyraldehyde => NADPH + 2 H+ + gamma-Glutamyl-GABA  (cytosol)
   Genes: 1598_._306_._peg_._1345

13. L-Arginine iminohydrolase (rxn00395_c), EC 3.5.3.6
   H2O + L-Arginine => NH3 + Citrulline  (cytosol)
   Genes: 1598_._306_._peg_._1860 or 1598_._306_._peg_._1860

14. 4-Guanidinobutanamide amidohydrolase (rxn02275_c), EC 3.5.1.4
   H2O + 4-Guanidinobutanamide => NH3 + 4-Guanidinobutanoate  (cytosol)
   Genes: 1598_._306_._peg_._1276

15. 4-Guanidinobutanoate amidinohydrolase (rxn01462_c), EC 3.5.3.7
   H2O + 4-Guanidinobutanoate <=> Urea + GABA  (cytosol)
   Genes: 1598_._306_._peg_._620

16. 4-aminobutanal:NAD+ 1-oxidoreductase (rxn01851_c), EC 1.2.1.-, 1.2.1.19, 1.2.1.3
   H2O + NAD + 4-Aminobutanal => NADH + 2 H+ + GABA  (cytosol)
   Genes: 1598_._306_._peg_._1345

17. rxn05126 (rxn05126_c), EC 1.2.1.-
   H2O + NAD + gamma-glutamyl-gamma-butyraldehyde => NADH + 2 H+ + gamma-Glutamyl-GABA  (cytosol)
   Genes: 1598_._306_._peg_._1345

18. N2-succinyl-L-arginine iminohydrolase (decarboxylating) (rxn02927_c), EC 2.6.1.69, 3.5.3.23
   2 H2O + 2 H+ + N2-Succinyl-L-arginine => CO2 + 2 NH3 + N2-Succinyl-L-ornithine  (cytosol)
   Genes: 1598_._306_._peg_._1860

Genes: 1598_._306_._peg_._1277, 1598_._306_._peg_._295, 1598_._306_._peg_._1339, 1598_._306_._peg_._297, 1598_._306_._peg_._1345, 1598_._306_._peg_._1860, 1598_._306_._peg_._1276, 1598_._306_._peg_._620, 1598_._306_._peg_._1279, 1598_._306_._peg_._1436, 1598_._306_._peg_._526, 1598_._306_._peg_._1278, 1598_._306_._peg_._1844